One subsystem of MD3 (SystemsBioinformatics/pub-data), a genome-scale metabolic model of Lactiplantibacillus plantarum WCFS1: 4 reactions and 2 genes.

- D Arabinose [periplasm] + ATP [cytosol] + H2O [cytosol] → ADP [cytosol] + D Arabinose [cytosol] + H+ [cytosol] + Phosphate [cytosol]. D-arabinose transport via ABC system (periplasm), encoded by lp_2525 [lp_2525_SbBS512_E1024].
- R1 glucosyl inner core oligosaccharide lipid A + UDPglucose → R1 glucosyl glucosyl inner core oligosaccharide lipid A + H+ + UDP in the cytosol. Glucosyltransferase I LPS R1 core synthesis, encoded by lp_2783 [lp_2783_SbBS512_E4050].
- R1 glucosyl inner core oligosaccharide lipid A with laurate + UDPglucose → R1 glucosyl glucosyl inner core oligosaccharide lipid A with laurate + H+ + UDP in the cytosol. Glucosyltransferase I LPS R1 core synthesis, encoded by lp_2783 [lp_2783_SbBS512_E4050].
- L-Arabinose [periplasm] + ATP [cytosol] + H2O [cytosol] → ADP [cytosol] + L-Arabinose [cytosol] + H+ [cytosol] + Phosphate [cytosol]. L-arabinose transport via ABC system (periplasm) (EC 3.6.3.17), encoded by lp_2525 [lp_2525_SbBS512_E1024].

Genes: lp_2525, lp_2783

Subsystem: MetaDraft reactions usr-iSbBS512_1146